Organism: Bos taurus
Category: Metabolite Pathway / Metabolic
Propagated by homology from SMP0025883

Summary:
A triglyceride (TG, triacylglycerol, TAG, or triacylglyceride) is an ester derived from glycerol and three fatty acids. Triglycerides are the main constituents of body fat in humans and other animals, as well as vegetable fat. They are also present in the blood to enable the bidirectional transference of adipose fat and blood glucose from the liver, and are a major component of human skin oils. (Wikipedia) De novo biosynthesis of triglycerides is also known as the phosphatidic acid pathway, and it is mainly associated with the liver and adipose tissue. All membrane-localized enzymes are coloured dark green in the image. First, dihydroxyacetone phosphate (or glycerone phosphate) from glycolysis is used by the cytosolic enzyme glycerol-3-phosphate dehydrogenase [NAD(+)] to synthesize sn-glycerol 3-phosphate. Second, the mitochondrial outer membrane enzyme glycerol-3-phosphate acyltransferase esterifies an acyl-group to the sn-1 position of sn-glycerol 3-phosphate to form 1-acyl-sn-glycerol 3-phosphate (lysophosphatidic acid or LPA). The next three steps are localized to the endoplasmic reticulum membrane. The enzyme 1-acyl-sn-glycerol-3-phosphate acyltransferase converts LPA into phosphatidic acid (1,2-diacyl-sn-glycerol 3-phosphate) by esterifying an acyl-group to the sn-2 position of the glycerol backbone. Next, magnesium-dependent phosphatidate phosphatase catalyzes the conversion of phosphatidic acid into diacylglycerol. Last, the enzyme diacylglycerol O-acyltransferase synthesizes triacylglycerol from diacylglycerol and a fatty acyl-CoA.

Reactions among these elements:
1. Dihydroxyacetone phosphate + NADH => Glycerol 3-phosphate + NAD; enzyme: Glycerol-3-phosphate dehydrogenase [NAD(+)], cytoplasmic (GPD1)
2. Stearidonoyl-CoA + Glycerol 3-phosphate => Coenzyme A + LysoPA(18:4(6Z,9Z,12Z,15Z)/0:0); enzyme: Glycerol-3-phosphate acyltransferase (GNPAT)
3. LysoPA(18:4(6Z,9Z,12Z,15Z)/0:0) + Eicosatetraenoyl-CoA => Coenzyme A + PA(18:4(6Z,9Z,12Z,15Z)/20:4(8Z,11Z,14Z,17Z)); enzyme: 1-Acyl-sn-glycerol-3-phosphate acyltransferase (AGPAT1)
4. PA(18:4(6Z,9Z,12Z,15Z)/20:4(8Z,11Z,14Z,17Z)) + Water => DG(18:4(6Z,9Z,12Z,15Z)/20:4(8Z,11Z,14Z,17Z)/0:0) + Phosphate; enzyme: Phosphatidate phosphatase
5. DG(18:4(6Z,9Z,12Z,15Z)/20:4(8Z,11Z,14Z,17Z)/0:0) + Stearidonoyl-CoA => TG(18:4(6Z,9Z,12Z,15Z)/20:4(8Z,11Z,14Z,17Z)/18:4(6Z,9Z,12Z,15Z)) + Coenzyme A; enzyme: Diacylglycerol O-acyltransferase

Proteins:
Glycerol-3-phosphate dehydrogenase [NAD(+)], cytoplasmic (GPD1, Q5EA88)

Metabolites:
Coenzyme A; DG(18:4(6Z,9Z,12Z,15Z)/20:4(8Z,11Z,14Z,17Z)/0:0); Dihydroxyacetone phosphate; Eicosatetraenoyl-CoA; Glycerol 3-phosphate; Hydrogen Ion; LysoPA(18:4(6Z,9Z,12Z,15Z)/0:0); NAD; NADH; PA(18:4(6Z,9Z,12Z,15Z)/20:4(8Z,11Z,14Z,17Z)); Phosphate; Stearidonoyl-CoA; TG(18:4(6Z,9Z,12Z,15Z)/20:4(8Z,11Z,14Z,17Z)/18:4(6Z,9Z,12Z,15Z)); Water

References:
PMID 16305752, PMID 16276094, PMID 11860120, PMID 19393038, PMID 11827942, PMID 12077321

Pathway: De Novo Triacylglycerol Biosynthesis TG(18:4(6Z,9Z,12Z,15Z)/20:4(8Z,11Z,14Z,17Z)/18:4(6Z,9Z,12Z,15Z)) (SMP0158031, PW159700)